One subsystem of Staphylococcus_haemolyticus (RamanLab/Metabolic-Modelling-of-the-ISS-Microbiome), a genome-scale metabolic model of Staphylococcus haemolyticus: 11 reactions and 15 genes.
The model file names no subsystems; reactions are grouped by the subsystem or pathway that their identifiers have in BiGG, VMH, KEGG or MetaCyc, so a group may be only a fragment of its pathway.

1. hydrogenase (ubiquinone-8: 2 protons), EC 1.18.99.1
   2 H+ [cytosol] + H2 [cytosol] + Ubiquinone-8 [cytosol] → 2 H+ [extracellular space] + Ubiquinol-8 [cytosol]
   Genes: AV904_RS03700

2. succinate dehyrdogenase
   FADH2 + Ubiquinone-8 → FAD + H+ + Ubiquinol-8  (cytosol)
   Genes: (AV904_RS03980 and AV904_RS03975) or AV904_RS03970

3. quinone reductase, EC 1.6.5.2, 1.6.5.3
   NADH + H+ + 2-Demethylmenaquinone 8 → NAD + 2-Demethylmenaquinol 8  (cytosol)
   Genes: (AV904_RS11970 and AV904_RS03060) or AV904_RS00605

4. lactate oxidation, EC 1.1.2.3
   L-Lactate + Ubiquinone-8 → Pyruvate + Ubiquinol-8  (cytosol)
   Genes: AV904_RS10080

5. cytochrome oxidase bo3 (ubiquinol-8: 2.5 protons)
   0.5 O2 [cytosol] + 2.5 H+ [cytosol] + Ubiquinol-8 [cytosol] → H2O [cytosol] + 2.5 H+ [extracellular space] + Ubiquinone-8 [cytosol]
   Genes: (AV904_RS03700 and AV904_RS03705) or AV904_RS03970

6. Nitrate reductase (Ubiquinol-8), EC 1.7.99.4
   2 H+ [cytosol] + Nitrate [cytosol] + Ubiquinol-8 [cytosol] → H2O [cytosol] + 2 H+ [extracellular space] + Nitrite [cytosol] + Ubiquinone-8 [cytosol]
   Genes: AV904_RS09435 and AV904_RS09430 and AV904_RS09445 and AV904_RS09440

7. Nitrate reductase (Menaquinol-8)
   2 H+ [cytosol] + Nitrate [cytosol] + Menaquinol 8 [cytosol] ⇌ H2O [cytosol] + 2 H+ [extracellular space] + Nitrite [cytosol] + Menaquinone 8 [cytosol]
   Genes: AV904_RS09460 or (AV904_RS09435 and AV904_RS09430 and AV904_RS09445 and AV904_RS09440)

8. NADH dehydrogenase (menaquinone-8 & 0 protons), EC 1.6.5.3
   NADH + H+ + Menaquinone 8 → NAD + Menaquinol 8  (cytosol)
   Genes: (AV904_RS11970 and AV904_RS03060) or AV904_RS00605

9. cytochrome oxidase bd (menaquinol-8: 2 protons)
   0.5 O2 [cytosol] + 2 H+ [cytosol] + Menaquinol 8 [cytosol] → H2O [cytosol] + 2 H+ [extracellular space] + Menaquinone 8 [cytosol]
   Genes: AV904_RS03700 or AV904_RS03705 or AV904_RS03970

10. glycerol-3-phosphate dehydrogenase (menaquinone-8), EC 1.1.99.5
   Glycerol-3-phosphate + Menaquinone 8 → Glycerone-phosphate + Menaquinol 8  (cytosol)
   Genes: AV904_RS04640

11. L-Lactate dehydrogenase (menaquinone), EC 1.1.2.3
   L-Lactate + Menaquinone 8 → Pyruvate + Menaquinol 8  (cytosol)
   Genes: AV904_RS10080

Subsystem: Oxidative Phosphorylation